Phospholipid Biosynthesis CL(19:0cycw7/15:0cycw5/14:0/15:0cycw5) (SMP0121603, PW122911)

Organism: Pseudomonas aeruginosa
Category: Metabolite Pathway / Metabolic
Propagated by homology from SMP0001292

Description:
Phospholipids are membrane components in P. aeruginosa. All phospholipids contain sn-glycerol-3-phosphate esterified with fatty acids at the sn-1 and sn-2 positions. The reaction starts from a glycerone phosphate (dihydroxyacetone phosphate) produced in glycolysis. The glycerone phosphate is transformed into an sn-glycerol 3-phosphate (glycerol 3 phosphate) by NADPH-driven glycerol-3-phosphate dehydrogenase. sn-Glycerol 3-phosphate is transformed to a 1-acyl-sn-glycerol 3-phosphate (lysophosphatidic acid). This can be achieved by an sn-glycerol-3-phosphate acyltransferase that interacts either with a long-chain acyl-CoA or with an acyl-[acp]. The 1-acyl-sn-glycerol 3-phosphate is transformed into a 1,2-diacyl-sn-glycerol 3-phosphate (phosphatidic acid) through a 1-acylglycerol-3-phosphate O-acyltransferase. This compound is then converted into a CPD-diacylglycerol through a CTP phosphatidate cytididyltransferase. CPD-diacylglycerol can be transformed either into an L-1-phosphatidylserine or an L-1-phosphatidylglycerol-phosphate through a phosphatidylserine synthase or a phosphatidylglycerophosphate synthase, respectively. The L-1-phosphatidylserine transforms into L-1-phosphatidylethanolamine through a phosphatidylserine decarboxylase. On the other hand, L-1-phosphatidylglycerol-phosphate gets transformed into an L-1-phosphatidyl-glycerol through a phosphatidylglycerophosphatase. These 2 products combine to produce a cardiolipin and an ethanolamine. The L-1 phosphatidyl-glycerol can also interact with cardiolipin synthase resulting in a glycerol and a cardiolipin.

Reactions and transport:
1. Dihydroxyacetone phosphate + Hydrogen Ion + NADPH => NADP + Glycerol 3-phosphate; catalyst: glycerol-3-phosphate dehydrogenase (aerobic); EC 1.1.1.94
2. CDP-DG(14:0/15:0cycw5) + Glycerol 3-phosphate => Cytidine monophosphate + Hydrogen Ion + PGP(14:0/15:0cycw5); EC 2.7.8.5
3. Water + PGP(14:0/15:0cycw5) => PG(14:0/15:0cycw5) + Phosphate; catalyst: phosphatidylglycerophosphatase
4. PG(14:0/15:0cycw5) + PG(19:0cycw7/15:0cycw5) => Glycerol + CL(19:0cycw7/15:0cycw5/14:0/15:0cycw5); catalyst: cardiolipin synthase (clsA); EC 2.7.8.-
5. acyl-[acp] + Glycerol 3-phosphate => a holo-[acyl-carrier protein] + LPA(19:0cycw7/0:0); catalyst: Glycerol-3-phosphate acyltransferase (plsB); EC 2.3.1.15
6. LPA(19:0cycw7/0:0) + 9,10-Methylenetetradecanoyl-CoA => Coenzyme A + PA(19:0cycw7/15:0cycw5)
7. PA(19:0cycw7/15:0cycw5) + Cytidine triphosphate + Hydrogen Ion => CDP-DG(19:0cycw7/15:0cycw5) + Pyrophosphate
8. L-Serine + CDP-DG(19:0cycw7/15:0cycw5) => Cytidine monophosphate + Hydrogen Ion + PS(19:0cycw7/15:0cycw5)
9. Hydrogen Ion + PS(19:0cycw7/15:0cycw5) => Carbon dioxide + PE(19:0cycw7/15:0cycw5); catalyst: Phosphatidylserine decarboxylase proenzyme (psd)
10. PG(14:0/15:0cycw5) + PE(19:0cycw7/15:0cycw5) => Ethanolamine + CL(19:0cycw7/15:0cycw5/14:0/15:0cycw5)
11. LPA(19:0cycw7/0:0) + acyl-[acp] => PA(19:0cycw7/15:0cycw5) + a holo-[acyl-carrier protein]; EC 2.3.1.51
12. 11,12-Methyleneoctadecanoyl-CoA + Glycerol 3-phosphate => Coenzyme A + LPA(19:0cycw7/0:0); catalyst: Glycerol-3-phosphate acyltransferase (plsB)

Linked pathways:
Glycolysis and Pyruvate Dehydrogenase (SMP0000807) via Dihydroxyacetone phosphate

Proteins:
Cardiolipin synthase A (clsA, B7V5T6); acyl-[acp]; Phosphatidylserine decarboxylase proenzyme (psd, A6VD70); Glycerol-3-phosphate acyltransferase (plsB, B7V2U0)

Metabolites:
11,12-Methyleneoctadecanoyl-CoA; 9,10-Methylenetetradecanoyl-CoA; CDP-DG(14:0/15:0cycw5); CDP-DG(19:0cycw7/15:0cycw5); CL(19:0cycw7/15:0cycw5/14:0/15:0cycw5); Carbon dioxide; Coenzyme A; Cytidine monophosphate; Cytidine triphosphate; Dihydroxyacetone phosphate; Ethanolamine; Glycerol; Glycerol 3-phosphate; Hydrogen Ion; L-Serine; LPA(19:0cycw7/0:0); NADP; NADPH; PA(19:0cycw7/15:0cycw5); PE(19:0cycw7/15:0cycw5); PG(14:0/15:0cycw5); PG(19:0cycw7/15:0cycw5); PGP(14:0/15:0cycw5); PS(19:0cycw7/15:0cycw5); Phosphate; Pyrophosphate; Water; a holo-[acyl-carrier protein]

References:
PMID 17038190, PMID 28767643, PMID 8654980, PMID 10984043, PMID 19047519